# Cardiolipin Biosynthesis CL(i-15:0/i-15:0/a-17:0/18:0) (PW539570)

Organism: Mus musculus
Category: Metabolic
Propagated by homology from PW451321

## Summary
Cardiolipin (CL) is an important component of the inner mitochondrial membrane where it constitutes about 20% of the total lipid composition. It is essential for the optimal function of numerous enzymes that are involved in mitochondrial energy metabolism (Wikipedia). Cardiolipin biosynthesis occurs mainly in the mitochondria, but there also exists an alternative synthesis route for CDP-diacylglycerol that takes place in the endoplasmic reticulum. This second route may supplement this pathway. All membrane-localized enzymes are coloured dark green in the image. First, dihydroxyacetone phosphate (or glycerone phosphate) from glycolysis is used by the cytosolic enzyme glycerol-3-phosphate dehydrogenase [NAD(+)] to synthesize sn-glycerol 3-phosphate. Second, the mitochondrial outer membrane enzyme glycerol-3-phosphate acyltransferase esterifies an acyl-group to the sn-1 position of sn-glycerol 3-phosphate to form 1-acyl-sn-glycerol 3-phosphate (lysophosphatidic acid or LPA). Third, the enzyme 1-acyl-sn-glycerol-3-phosphate acyltransferase converts LPA into phosphatidic acid (PA or 1,2-diacyl-sn-glycerol 3-phosphate) by esterifying an acyl-group to the sn-2 position of the glycerol backbone. PA is then transferred to the inner mitochondrial membrane to continue cardiolipin synthesis. Fourth, magnesium-dependent phosphatidate cytidylyltransferase catalyzes the conversion of PA into CDP-diacylglycerol. Fifth, CDP-diacylglycerol--glycerol-3-phosphate 3-phosphatidyltransferase synthesizes phosphatidylglycerophosphate (PGP). Sixth, phosphatidylglycerophosphatase and protein-tyrosine phosphatase dephosphorylates PGP to form phosphatidylglycerol (PG). Last, cardiolipin synthase catalyzes the synthesis of cardiolipin by transferring a phosphatidyl group from a second CDP-diacylglycerol to PG. It requires a divalent metal cation cofactor.

## Proteins
Glycerol-3-phosphate dehydrogenase [NAD(+)], cytoplasmic (Gpd1, P13707); Glycerol-3-phosphate dehydrogenase [NAD(+)], cytoplasmic (Gpd1, Q5DTS5); 1-Acyl-sn-glycerol-3-phosphate acyltransferase epsilon (Agpat5, Q9D1E8); 1-acyl-sn-glycerol-3-phosphate acyltransferase epsilon (Agpat5, Q8CGN6); Phosphatidate cytidylyltransferase 2 (Cds2, Q99L43); Phosphatidate cytidylyltransferase 2 (Cds2, Q6NSU1); CDP-diacylglycerol--glycerol-3-phosphate 3-phosphatidyltransferase, mitochondrial (Pgs1, Q8BHF7); CDP-diacylglycerol--glycerol-3-phosphate 3-phosphatidyltransferase, mitochondrial (Pgs1, Q8R4R7); Phosphatidylglycerophosphatase and protein-tyrosine phosphatase 1 (Ptpmt1, Q66GT5); Phosphatidylglycerophosphatase and protein-tyrosine phosphatase 1 (Ptpmt1, Q9D622); Glycerol-3-phosphate acyltransferase; Cardiolipin synthase

## Genes in the diagram
Gpam, Crls1

## Metabolites
CDP-DG(i-15:0/i-15:0); Coenzyme A; Cytidine monophosphate; Cytidine triphosphate; Dihydroxyacetone phosphate; Glycerol 3-phosphate; Hydrogen Ion; Isopentadecanoyl-CoA; LysoPA(i-15:0/0:0); NAD; NADH; PA(i-15:0/i-15:0); PG(16:0/16:0); Phosphate; Pyrophosphate; Water

## Reactions among these elements
1. Dihydroxyacetone phosphate + NADH => Glycerol 3-phosphate + NAD; catalysed by Glycerol-3-phosphate dehydrogenase [NAD(+)], cytoplasmic (Gpd1)
2. Isopentadecanoyl-CoA + Glycerol 3-phosphate => Coenzyme A + LysoPA(i-15:0/0:0); catalysed by Glycerol-3-phosphate acyltransferase